# Sulfur metabolism - Staphylococcus aureus subsp. aureus ST228/18412 (MRSA)
KEGG pathway sauv00920
Organism: Staphylococcus aureus subsp. aureus ST228/18412 (MRSA) (Prokaryotes > Bacteria > Bacilli > Staphylococcus)
Derived from the reference map by orthology, which does not show that the pathway is active here.
Class: Metabolism > Energy metabolism

Cysteine biosynthesis, serine => cysteine (module M00021, complete in this genome)
1) L-Serine => O-Acetyl-L-serine. L-Serine + Acetyl-CoA <=> O-Acetyl-L-serine + CoA (R00586, EC 2.3.1.30). Catalysed by serine O-acetyltransferase: cysE (SAI7S6_1004050).
2) O-Acetyl-L-serine + Hydrogen sulfide => L-Cysteine. O-Acetyl-L-serine + Hydrogen sulfide <=> L-Cysteine + Acetate (R00897, EC 2.5.1.47). Catalysed by cysteine synthase: cysK (SAI7S6_1003800).

Further reactions
  Sulfite <=> Hydrogen sulfide. Hydrogen sulfide + 3 NADP+ + 3 H2O <=> Sulfite + 3 NADPH + 3 H+ (R00858, EC 1.8.1.2). Catalysed by sulfite reductase (NADPH) flavoprotein alpha-component: SAI7S6_1019580.
  3'-Phosphoadenylyl sulfate => Adenylyl sulfate. 3'-Phosphoadenylyl sulfate + H2O <=> Adenylyl sulfate + Orthophosphate (R00508, EC 3.1.3.7). Catalysed by bifunctional oligoribonuclease and PAP phosphatase NrnA: SAI7S6_1012450.
  O-Succinyl-L-homoserine + Hydrogen sulfide => Succinate + L-Homocysteine. O-Succinyl-L-homoserine + Hydrogen sulfide <=> L-Homocysteine + Succinate (R01288, EC 2.5.1.48). Catalysed by cystathionine gamma-synthase: SAI7S6_1002770.
  L-Homocysteine => Hydrogen sulfide. L-Homocysteine + H2O <=> Hydrogen sulfide + Ammonia + 2-Oxobutanoate (R01283, EC 4.4.1.2). Catalysed by cystathionine gamma-lyase / homocysteine desulfhydrase: metB (SAI7S6_1003360).
  Hydrogen sulfide => Polysulfide. n Hydrogen sulfide + n Quinone <=> Polysulfide + n Hydroquinone (R10152, EC 1.8.5.4). Catalysed by sulfide:quinone oxidoreductase: SAI7S6_1000470.
  L-Homoserine => O-Succinyl-L-homoserine. Succinyl-CoA + L-Homoserine <=> CoA + O-Succinyl-L-homoserine (R01777, EC 2.3.1.46). Catalysed by homoserine O-acetyltransferase/O-succinyltransferase: SAI7S6_1000100.
  Alkanesulfonate => Sulfite. Alkanesulfonate + Reduced FMN + Oxygen <=> Aldehyde + FMN + Sulfite + H2O (R07210, EC 1.14.14.5). Catalysed by FMN reductase: SAI7S6_1002600.
  Methanesulfonic acid => Sulfite. Methanesulfonic acid + Reduced FMN + Oxygen <=> FMN + Sulfite + H2O + Formaldehyde (R10206, EC 1.14.14.34, 1.14.14.5). Catalysed by FMN reductase: SAI7S6_1002600.

Modules complete in this genome
  Cysteine biosynthesis, serine => cysteine (M00021)
